ecModel (SysBioChalmers/EnzymeConstrained_humanModels): Drug metabolism (part 6 of 6)
Organism: Homo sapiens
1076 reactions and 55 genes.

reaction | equation | compartment | EC | gene rule | PMID
efflux of 31-O-Desmethyl,19-Hydroxy,37, 39-Epoxy-tacrolimus into bile | ATP [cytosol] + H2O [cytosol] + 31-O-Desmethyl,19-Hydroxy,37, 39-Epoxy-tacrolimus [cytosol] => ADP [cytosol] + H+ [cytosol] + Pi [cytosol] + 31-O-Desmethyl,19-Hydroxy,37, 39-Epoxy-tacrolimus [extracellular] | several | - | - | -
exit of 31-O-Desmethyl,19-Hydroxy,37, 39-Epoxy-tacrolimus into hepatic vein | 31-O-Desmethyl,19-Hydroxy,37, 39-Epoxy-tacrolimus [cytosol] => 31-O-Desmethyl,19-Hydroxy,37, 39-Epoxy-tacrolimus [extracellular] | several | - | - | -
EPOXTACitr | 31-O-Desmethyl,19-Hydroxy,37, 39-Epoxy-tacrolimus [cytosol] => 31-O-Desmethyl,19-Hydroxy,37, 39-Epoxy-tacrolimus [endoplasmic reticulum] | several | - | - | -
glucuronidation of des-isopropyl-dihydro-fluvastatin-tetranor | UDP-glucuronate + des-isopropyl-dihydro-fluvastatin-tetranor => H+ + UDP + des-isopropyl-dihydro-fluvastatin-tetranor-glucuronide | endoplasmic reticulum | - | - | -
FVSTETGLUitr (reversible) | des-isopropyl-dihydro-fluvastatin-tetranor-glucuronide [endoplasmic reticulum] => des-isopropyl-dihydro-fluvastatin-tetranor-glucuronide [cytosol] | several | - | - | -
exit of des-isopropyl-dihydro-fluvastatin-tetranor-glucuronide into hepatic vein for excretion in urine | des-isopropyl-dihydro-fluvastatin-tetranor-glucuronide [cytosol] => des-isopropyl-dihydro-fluvastatin-tetranor-glucuronide [extracellular] | several | - | - | -
exit of des-isopropyl-dihydro-fluvastatin-tetranor-glucuronide into hepatic vein for excretion in urine (reversible) | des-isopropyl-dihydro-fluvastatin-tetranor-glucuronide [extracellular] => des-isopropyl-dihydro-fluvastatin-tetranor-glucuronide [cytosol] | several | - | - | -
FVSTETGLUitr | des-isopropyl-dihydro-fluvastatin-tetranor-glucuronide [cytosol] => des-isopropyl-dihydro-fluvastatin-tetranor-glucuronide [endoplasmic reticulum] | several | - | - | -
exit of des-isopropyl-dihydro-fluvastatin-tetranor into hepatic vein for excretion in urine | des-isopropyl-dihydro-fluvastatin-tetranor [cytosol] => des-isopropyl-dihydro-fluvastatin-tetranor [extracellular] | several | - | - | -
exit of des-isopropyl-dihydro-fluvastatin-tetranor into hepatic vein for excretion in urine (reversible) | des-isopropyl-dihydro-fluvastatin-tetranor [extracellular] => des-isopropyl-dihydro-fluvastatin-tetranor [cytosol] | several | - | - | -
FVSTETitr | des-isopropyl-dihydro-fluvastatin-tetranor [cytosol] => des-isopropyl-dihydro-fluvastatin-tetranor [endoplasmic reticulum] | several | - | - | -
FVSTETitr (reversible) | des-isopropyl-dihydro-fluvastatin-tetranor [endoplasmic reticulum] => des-isopropyl-dihydro-fluvastatin-tetranor [cytosol] | several | - | - | -
excretion of gliclazide into bile | ATP [cytosol] + H2O [cytosol] + Gliclazide [cytosol] => ADP [cytosol] + H+ [cytosol] + Pi [cytosol] + Gliclazide [extracellular] | several | - | - | -
uptake of gliclazide into enterocytes | Gliclazide [extracellular] => Gliclazide [cytosol] | several | - | - | -
GLZitr | Gliclazide [cytosol] => Gliclazide [endoplasmic reticulum] | several | - | - | -
GLZitr (reversible) | Gliclazide [endoplasmic reticulum] => Gliclazide [cytosol] | several | - | - | -
uptake of gliclazide into enterocytes (reversible) | Gliclazide [cytosol] => Gliclazide [extracellular] | several | - | - | -
oxidation of gliclazide to 6-beta-OH-gliclazide in hepatocytes (arm) | H+ + NADPH + O2 + Gliclazide => pmet_6BHGLZhr | endoplasmic reticulum | - | CYP2D6 or CYP2C9 or CYP2C8 or CYP2C19 | -
oxidation of gliclazide to 6-beta-OH-gliclazide in hepatocytes (No1) | 2.1786e-05 prot_P10635 [extracellular] + pmet_6BHGLZhr [endoplasmic reticulum] => H2O [endoplasmic reticulum] + NADP+ [endoplasmic reticulum] + 6-beta-OH-gliclazide [endoplasmic reticulum] | several | - | CYP2D6 | -
oxidation of gliclazide to 6-beta-OH-gliclazide in hepatocytes (No2) | 1.177e-05 prot_P11712 [extracellular] + pmet_6BHGLZhr [endoplasmic reticulum] => H2O [endoplasmic reticulum] + NADP+ [endoplasmic reticulum] + 6-beta-OH-gliclazide [endoplasmic reticulum] | several | - | CYP2C9 | -
oxidation of gliclazide to 6-beta-OH-gliclazide in hepatocytes (No3) | 2.1786e-05 prot_P10632 [extracellular] + pmet_6BHGLZhr [endoplasmic reticulum] => H2O [endoplasmic reticulum] + NADP+ [endoplasmic reticulum] + 6-beta-OH-gliclazide [endoplasmic reticulum] | several | - | CYP2C8 | -
oxidation of gliclazide to 6-beta-OH-gliclazide in hepatocytes (No4) | 1.177e-05 prot_P33261 [extracellular] + pmet_6BHGLZhr [endoplasmic reticulum] => H2O [endoplasmic reticulum] + NADP+ [endoplasmic reticulum] + 6-beta-OH-gliclazide [endoplasmic reticulum] | several | - | CYP2C19 | -
oxidation of gliclazide to 7-beta-OH-gliclazide in hepatocytes (arm) | H+ + NADPH + O2 + Gliclazide => pmet_7BHGLZhr | endoplasmic reticulum | - | CYP2C9 or CYP2C8 or CYP2C19 | -
oxidation of gliclazide to 7-beta-OH-gliclazide in hepatocytes (No1) | 1.177e-05 prot_P11712 [extracellular] + pmet_7BHGLZhr [endoplasmic reticulum] => H2O [endoplasmic reticulum] + NADP+ [endoplasmic reticulum] + 7-beta-OH-gliclazide [endoplasmic reticulum] | several | - | CYP2C9 | -
oxidation of gliclazide to 7-beta-OH-gliclazide in hepatocytes (No2) | 2.1786e-05 prot_P10632 [extracellular] + pmet_7BHGLZhr [endoplasmic reticulum] => H2O [endoplasmic reticulum] + NADP+ [endoplasmic reticulum] + 7-beta-OH-gliclazide [endoplasmic reticulum] | several | - | CYP2C8 | -
oxidation of gliclazide to 7-beta-OH-gliclazide in hepatocytes (No3) | 1.177e-05 prot_P33261 [extracellular] + pmet_7BHGLZhr [endoplasmic reticulum] => H2O [endoplasmic reticulum] + NADP+ [endoplasmic reticulum] + 7-beta-OH-gliclazide [endoplasmic reticulum] | several | - | CYP2C19 | -
oxidation of gliclazide to methyl-hydroxy-gliclazide in hepatocytes (arm) | H+ + NADPH + O2 + Gliclazide => pmet_MHGLZhr | endoplasmic reticulum | - | CYP2C18 or CYP2C9 or CYP2C19 | -
oxidation of gliclazide to methyl-hydroxy-gliclazide in hepatocytes (No1) | 2.1786e-05 prot_P33260 [extracellular] + pmet_MHGLZhr [endoplasmic reticulum] => H2O [endoplasmic reticulum] + NADP+ [endoplasmic reticulum] + Methyl-hydroxy-gliclazide [endoplasmic reticulum] | several | - | CYP2C18 | -
MHGLZitr | Methyl-hydroxy-gliclazide [endoplasmic reticulum] => Methyl-hydroxy-gliclazide [cytosol] | several | - | - | -
excretion of Methyl-hydroxy-gliclazide into bile | ATP [cytosol] + H2O [cytosol] + Methyl-hydroxy-gliclazide [cytosol] => ADP [cytosol] + H+ [cytosol] + Pi [cytosol] + Methyl-hydroxy-gliclazide [extracellular] | several | - | - | -
excretion of Methyl-hydroxy-gliclazide into hepatic vein (reversible) | Methyl-hydroxy-gliclazide [extracellular] => Methyl-hydroxy-gliclazide [cytosol] | several | - | - | -
excretion of Methyl-hydroxy-gliclazide into hepatic vein | Methyl-hydroxy-gliclazide [cytosol] => Methyl-hydroxy-gliclazide [extracellular] | several | - | - | -
MHGLZitr (reversible) | Methyl-hydroxy-gliclazide [cytosol] => Methyl-hydroxy-gliclazide [endoplasmic reticulum] | several | - | - | -
oxidation of gliclazide to methyl-hydroxy-gliclazide in hepatocytes (No2) | 1.177e-05 prot_P11712 [extracellular] + pmet_MHGLZhr [endoplasmic reticulum] => H2O [endoplasmic reticulum] + NADP+ [endoplasmic reticulum] + Methyl-hydroxy-gliclazide [endoplasmic reticulum] | several | - | CYP2C9 | -
oxidation of gliclazide to methyl-hydroxy-gliclazide in hepatocytes (No3) | 1.177e-05 prot_P33261 [extracellular] + pmet_MHGLZhr [endoplasmic reticulum] => H2O [endoplasmic reticulum] + NADP+ [endoplasmic reticulum] + Methyl-hydroxy-gliclazide [endoplasmic reticulum] | several | - | CYP2C19 | -
uptake of ibuprofen acyl glucuronide into hepatocytes | ibuprofen acyl glucuronide [extracellular] => ibuprofen acyl glucuronide [cytosol] | several | - | - | -
release of iboprofen acyl glucuronides into the portal blood | ATP [cytosol] + H2O [cytosol] + ibuprofen acyl glucuronide [cytosol] => ADP [cytosol] + H+ [cytosol] + Pi [cytosol] + ibuprofen acyl glucuronide [extracellular] | several | - | - | -
uptake of ibuprofen acyl glucuronide into hepatocytes (reversible) | ibuprofen acyl glucuronide [cytosol] => ibuprofen acyl glucuronide [extracellular] | several | - | - | -
IBUPGLUCitr (reversible) | ibuprofen acyl glucuronide [cytosol] => ibuprofen acyl glucuronide [endoplasmic reticulum] | several | - | - | -
IBUPGLUCitr | ibuprofen acyl glucuronide [endoplasmic reticulum] => ibuprofen acyl glucuronide [cytosol] | several | - | - | -
uptake of ibuprofen-R into hepatocytes | urate [cytosol] + ibuprofen-R [extracellular] => urate [extracellular] + ibuprofen-R [cytosol] | several | - | - | -
IBUP Ritr | ibuprofen-R [cytosol] => ibuprofen-R [endoplasmic reticulum] | several | - | - | -
IBUP_Ritr (reversible) | ibuprofen-R [endoplasmic reticulum] => ibuprofen-R [cytosol] | several | - | - | -
uptake of ibuprofen-R into hepatocytes (reversible) | urate [extracellular] + ibuprofen-R [cytosol] => urate [cytosol] + ibuprofen-R [extracellular] | several | - | - | -
passive diffusion of ibuprofen_R | ibuprofen-R [extracellular] => ibuprofen-R [cytosol] | several | - | - | -
passive diffusion of ibuprofen_R (reversible) | ibuprofen-R [cytosol] => ibuprofen-R [extracellular] | several | - | - | -
thioesterification of ibuprofen_R in hepatocytes (No1) | ATP [cytosol] + CoA [cytosol] + ibuprofen-R [cytosol] + 0.0095785 prot_P33121 [extracellular] => AMP [cytosol] + PPi [cytosol] + ibuprofen-CoA-R form [cytosol] | several | - | ACSL1 | -
chiral conversion of R to S form of iburpofen in hepatocytes (No1) | ibuprofen-CoA-R form [cytosol] + 4.5612e-06 prot_Q9UHK6 [extracellular] => ibuprofen-CoA-S form [cytosol] | several | - | AMACR | -
taurine conjugation of S-ibuprofen | taurine + ibuprofen-CoA-S form => CoA + H+ + taurine conjugate of S-ibuprofen | cytosol | - | - | -
release of taurine conjugate of S-ibuprofen into hepatic vein | taurine conjugate of S-ibuprofen [cytosol] => taurine conjugate of S-ibuprofen [extracellular] | several | - | - | -
release of taurine conjugate of S-ibuprofen into hepatic vein (reversible) | taurine conjugate of S-ibuprofen [extracellular] => taurine conjugate of S-ibuprofen [cytosol] | several | - | - | -
hydrolysis of ibuprofen-CoA in hepatocytes (arm) | H2O + ibuprofen-CoA-S form => pmet_IBUP_SACOT2 | cytosol | - | ACOT8 or ACOT2 or ACOT11 or ACOT4 | -
hydrolysis of ibuprofen-CoA in hepatocytes (No1) | 1.5964e-07 prot_O14734 [extracellular] + pmet_IBUP_SACOT2 [cytosol] => CoA [cytosol] + H+ [cytosol] + ibuprofen-S [cytosol] | several | - | ACOT8 | -
biliary excretion of ibuprofen from hepatocytes | ATP [cytosol] + H2O [cytosol] + ibuprofen-S [cytosol] => ADP [cytosol] + H+ [cytosol] + Pi [cytosol] + ibuprofen-S [extracellular] | several | - | - | -
uptake of ibuprofen-S into hepatocytes | urate [cytosol] + ibuprofen-S [extracellular] => urate [extracellular] + ibuprofen-S [cytosol] | several | - | - | -
IBUP Sitr | ibuprofen-S [cytosol] => ibuprofen-S [endoplasmic reticulum] | several | - | - | -
IBUP_Sitr (reversible) | ibuprofen-S [endoplasmic reticulum] => ibuprofen-S [cytosol] | several | - | - | -
uptake of ibuprofen-S into hepatocytes (reversible) | urate [extracellular] + ibuprofen-S [cytosol] => urate [cytosol] + ibuprofen-S [extracellular] | several | - | - | -
passive diffusion of ibuprofen_S | ibuprofen-S [extracellular] => ibuprofen-S [cytosol] | several | - | - | -
passive diffusion of ibuprofen_S (reversible) | ibuprofen-S [cytosol] => ibuprofen-S [extracellular] | several | - | - | -
glucuronidation of ibuprofen in hepatocytes (arm) | UDP-glucuronate + ibuprofen-S => pmet_IBUPGT_HEP | endoplasmic reticulum | - | UGT2B7 or UGT1A9 or UGT1A3 | -
glucuronidation of ibuprofen in hepatocytes (No1) | 1.9399e-07 prot_P16662 [extracellular] + pmet_IBUPGT_HEP [endoplasmic reticulum] => UDP [endoplasmic reticulum] + ibuprofen acyl glucuronide [endoplasmic reticulum] | several | - | UGT2B7 | -
glucuronidation of ibuprofen in hepatocytes (No2) | 1.9399e-07 prot_O60656 [extracellular] + pmet_IBUPGT_HEP [endoplasmic reticulum] => UDP [endoplasmic reticulum] + ibuprofen acyl glucuronide [endoplasmic reticulum] | several | - | UGT1A9 | -
glucuronidation of ibuprofen in hepatocytes (No3) | 1.9399e-07 prot_P35503 [extracellular] + pmet_IBUPGT_HEP [endoplasmic reticulum] => UDP [endoplasmic reticulum] + ibuprofen acyl glucuronide [endoplasmic reticulum] | several | - | UGT1A3 | -
oxidation of S-ibuprofen to 1-hydroxy ibuprofen (No1) | H+ [endoplasmic reticulum] + NADPH [endoplasmic reticulum] + O2 [endoplasmic reticulum] + ibuprofen-S [endoplasmic reticulum] + 1.177e-05 prot_P11712 [extracellular] => H2O [endoplasmic reticulum] + NADP+ [endoplasmic reticulum] + 1-hydroxy S-ibuprofen [endoplasmic reticulum] | several | - | CYP2C9 | -
oxidation of S-ibuprofen to 2-hydroxy-ibuprofen in heaptocytes (arm) | H+ + NADPH + O2 + ibuprofen-S => pmet_IBUP_SCYP2hep | endoplasmic reticulum | - | CYP2C9 or CYP2C8 or CYP3A4 or CYP2C19 | -
oxidation of S-ibuprofen to 2-hydroxy-ibuprofen in heaptocytes (No1) | 1.177e-05 prot_P11712 [extracellular] + pmet_IBUP_SCYP2hep [endoplasmic reticulum] => H2O [endoplasmic reticulum] + NADP+ [endoplasmic reticulum] + 2-hydroxy-S-ibuprofen [endoplasmic reticulum] | several | - | CYP2C9 | -
oxidation of S-ibuprofen to 2-hydroxy-ibuprofen in heaptocytes (No2) | 2.1786e-05 prot_P10632 [extracellular] + pmet_IBUP_SCYP2hep [endoplasmic reticulum] => H2O [endoplasmic reticulum] + NADP+ [endoplasmic reticulum] + 2-hydroxy-S-ibuprofen [endoplasmic reticulum] | several | - | CYP2C8 | -
oxidation of S-ibuprofen to 2-hydroxy-ibuprofen in heaptocytes (No3) | 2.1786e-05 prot_P08684 [extracellular] + pmet_IBUP_SCYP2hep [endoplasmic reticulum] => H2O [endoplasmic reticulum] + NADP+ [endoplasmic reticulum] + 2-hydroxy-S-ibuprofen [endoplasmic reticulum] | several | - | CYP3A4 | -
oxidation of S-ibuprofen to 2-hydroxy-ibuprofen in heaptocytes (No4) | 1.177e-05 prot_P33261 [extracellular] + pmet_IBUP_SCYP2hep [endoplasmic reticulum] => H2O [endoplasmic reticulum] + NADP+ [endoplasmic reticulum] + 2-hydroxy-S-ibuprofen [endoplasmic reticulum] | several | - | CYP2C19 | -
oxidation of S-ibuprofen to 3-hydroxy-ibuprofen in heaptocytes (arm) | H+ + NADPH + O2 + ibuprofen-S => pmet_IBUP_SCYP3hep | endoplasmic reticulum | - | CYP2C9 or CYP2C8 or CYP3A4 or CYP2C19 | -
oxidation of S-ibuprofen to 3-hydroxy-ibuprofen in heaptocytes (No1) | 1.177e-05 prot_P11712 [extracellular] + pmet_IBUP_SCYP3hep [endoplasmic reticulum] => H2O [endoplasmic reticulum] + NADP+ [endoplasmic reticulum] + 3-hydroxy S-ibuprofen [endoplasmic reticulum] | several | - | CYP2C9 | -
oxidation of S-ibuprofen to 3-hydroxy-ibuprofen in heaptocytes (No2) | 2.1786e-05 prot_P10632 [extracellular] + pmet_IBUP_SCYP3hep [endoplasmic reticulum] => H2O [endoplasmic reticulum] + NADP+ [endoplasmic reticulum] + 3-hydroxy S-ibuprofen [endoplasmic reticulum] | several | - | CYP2C8 | -
oxidation of S-ibuprofen to 3-hydroxy-ibuprofen in heaptocytes (No3) | 2.1786e-05 prot_P08684 [extracellular] + pmet_IBUP_SCYP3hep [endoplasmic reticulum] => H2O [endoplasmic reticulum] + NADP+ [endoplasmic reticulum] + 3-hydroxy S-ibuprofen [endoplasmic reticulum] | several | - | CYP3A4 | -
oxidation of S-ibuprofen to 3-hydroxy-ibuprofen in heaptocytes (No4) | 1.177e-05 prot_P33261 [extracellular] + pmet_IBUP_SCYP3hep [endoplasmic reticulum] => H2O [endoplasmic reticulum] + NADP+ [endoplasmic reticulum] + 3-hydroxy S-ibuprofen [endoplasmic reticulum] | several | - | CYP2C19 | -
hydrolysis of ibuprofen-CoA in hepatocytes (No2) | 8.4175e-07 prot_P49753 [extracellular] + pmet_IBUP_SACOT2 [cytosol] => CoA [cytosol] + H+ [cytosol] + ibuprofen-S [cytosol] | several | - | ACOT2 | -
hydrolysis of ibuprofen-CoA in hepatocytes (No3) | 1.5964e-07 prot_Q8WXI4 [extracellular] + pmet_IBUP_SACOT2 [cytosol] => CoA [cytosol] + H+ [cytosol] + ibuprofen-S [cytosol] | several | - | ACOT11 | -
hydrolysis of ibuprofen-CoA in hepatocytes (No4) | 8.4175e-07 prot_Q8N9L9 [extracellular] + pmet_IBUP_SACOT2 [cytosol] => CoA [cytosol] + H+ [cytosol] + ibuprofen-S [cytosol] | several | - | ACOT4 | -
chiral conversion of R to S form of iburpofen in hepatocytes (reversible) (No1) | ibuprofen-CoA-S form [cytosol] + 4.5612e-06 prot_Q9UHK6 [extracellular] => ibuprofen-CoA-R form [cytosol] | several | - | AMACR | -
oxidation of R-ibuprofen to 2-hydroxy-ibuprofen in heaptocytes (arm) | H+ + NADPH + O2 + ibuprofen-R => pmet_IBUP_RCYP2hep | endoplasmic reticulum | - | CYP2C9 or CYP2C8 or CYP3A4 or CYP2C19 | -
oxidation of R-ibuprofen to 2-hydroxy-ibuprofen in heaptocytes (No1) | 1.177e-05 prot_P11712 [extracellular] + pmet_IBUP_RCYP2hep [endoplasmic reticulum] => H2O [endoplasmic reticulum] + NADP+ [endoplasmic reticulum] + 2-hydroxy-R-ibuprofen [endoplasmic reticulum] | several | - | CYP2C9 | -
oxidation of R-ibuprofen to 2-hydroxy-ibuprofen in heaptocytes (No2) | 2.1786e-05 prot_P10632 [extracellular] + pmet_IBUP_RCYP2hep [endoplasmic reticulum] => H2O [endoplasmic reticulum] + NADP+ [endoplasmic reticulum] + 2-hydroxy-R-ibuprofen [endoplasmic reticulum] | several | - | CYP2C8 | -
oxidation of R-ibuprofen to 2-hydroxy-ibuprofen in heaptocytes (No3) | 2.1786e-05 prot_P08684 [extracellular] + pmet_IBUP_RCYP2hep [endoplasmic reticulum] => H2O [endoplasmic reticulum] + NADP+ [endoplasmic reticulum] + 2-hydroxy-R-ibuprofen [endoplasmic reticulum] | several | - | CYP3A4 | -
oxidation of R-ibuprofen to 2-hydroxy-ibuprofen in heaptocytes (No4) | 1.177e-05 prot_P33261 [extracellular] + pmet_IBUP_RCYP2hep [endoplasmic reticulum] => H2O [endoplasmic reticulum] + NADP+ [endoplasmic reticulum] + 2-hydroxy-R-ibuprofen [endoplasmic reticulum] | several | - | CYP2C19 | -
oxidation of R-ibuprofen to 3-hydroxy-ibuprofen in heaptocytes (arm) | H+ + NADPH + O2 + ibuprofen-R => pmet_IBUP_RCYP3hep | endoplasmic reticulum | - | CYP2C9 or CYP2C8 or CYP3A4 or CYP2C19 | -
oxidation of R-ibuprofen to 3-hydroxy-ibuprofen in heaptocytes (No1) | 1.177e-05 prot_P11712 [extracellular] + pmet_IBUP_RCYP3hep [endoplasmic reticulum] => H2O [endoplasmic reticulum] + NADP+ [endoplasmic reticulum] + 3-hydroxy R-ibuprofen [endoplasmic reticulum] | several | - | CYP2C9 | -
oxidation of R-ibuprofen to 3-hydroxy-ibuprofen in heaptocytes (No2) | 2.1786e-05 prot_P10632 [extracellular] + pmet_IBUP_RCYP3hep [endoplasmic reticulum] => H2O [endoplasmic reticulum] + NADP+ [endoplasmic reticulum] + 3-hydroxy R-ibuprofen [endoplasmic reticulum] | several | - | CYP2C8 | -
oxidation of R-ibuprofen to 3-hydroxy-ibuprofen in heaptocytes (No3) | 2.1786e-05 prot_P08684 [extracellular] + pmet_IBUP_RCYP3hep [endoplasmic reticulum] => H2O [endoplasmic reticulum] + NADP+ [endoplasmic reticulum] + 3-hydroxy R-ibuprofen [endoplasmic reticulum] | several | - | CYP3A4 | -
oxidation of R-ibuprofen to 3-hydroxy-ibuprofen in heaptocytes (No4) | 1.177e-05 prot_P33261 [extracellular] + pmet_IBUP_RCYP3hep [endoplasmic reticulum] => H2O [endoplasmic reticulum] + NADP+ [endoplasmic reticulum] + 3-hydroxy R-ibuprofen [endoplasmic reticulum] | several | - | CYP2C19 | -
reconversion of open acid form to lactone form of lovastatin | ATP + lovastatin-hydroxyacid form => AMP + PPi + lovastatin lactone form | cytosol | - | - | -
LVSTitr | lovastatin lactone form [cytosol] => lovastatin lactone form [endoplasmic reticulum] | several | - | - | -
LVSTitr (reversible) | lovastatin lactone form [endoplasmic reticulum] => lovastatin lactone form [cytosol] | several | - | - | -
uptake of lovastatin by enterocytes (reversible) | lovastatin lactone form [cytosol] => lovastatin lactone form [extracellular] | several | - | - | -
uptake of lovastatin by enterocytes | lovastatin lactone form [extracellular] => lovastatin lactone form [cytosol] | several | - | - | -
conversion of pro-durg lovastatin to active hydroxyacid form in hepatocytes (No1) | H2O [cytosol] + lovastatin lactone form [cytosol] + 2.2011e-08 prot_Q15166 [extracellular] => H+ [cytosol] + lovastatin-hydroxyacid form [cytosol] | several | - | PON3 | -
LVSTACIDitr | lovastatin-hydroxyacid form [cytosol] => lovastatin-hydroxyacid form [endoplasmic reticulum] | several | - | - | -
LVSTACIDitr (reversible) | lovastatin-hydroxyacid form [endoplasmic reticulum] => lovastatin-hydroxyacid form [cytosol] | several | - | - | -
efflux of lovastatin acid by P-gp from the enterocytes into lumen (No1) | ATP [cytosol] + H2O [cytosol] + lovastatin-hydroxyacid form [cytosol] + 9.4162e-05 prot_P08183 [extracellular] => ADP [cytosol] + H+ [cytosol] + Pi [cytosol] + lovastatin-hydroxyacid form [extracellular] | several | - | ABCB1 | -
hydroxylation of lovastatin-hydroxyacid form to 6-beta-hydroxy-lovastatin-acid form (arm) | H+ + NADPH + O2 + lovastatin-hydroxyacid form => pmet_LVSTACOXD6Hhep | endoplasmic reticulum | - | CYP3A5 or CYP2C8 or CYP3A4 | -
hydroxylation of lovastatin-hydroxyacid form to 6-beta-hydroxy-lovastatin-acid form (No1) | 2.1786e-05 prot_P20815 [extracellular] + pmet_LVSTACOXD6Hhep [endoplasmic reticulum] => H2O [endoplasmic reticulum] + NADP+ [endoplasmic reticulum] + 6'-beta-hydroxy-lovastatin-acid form [endoplasmic reticulum] | several | - | CYP3A5 | -
hydroxylation of lovastatin-hydroxyacid form to 6-beta-hydroxy-lovastatin-acid form (No2) | 2.1786e-05 prot_P10632 [extracellular] + pmet_LVSTACOXD6Hhep [endoplasmic reticulum] => H2O [endoplasmic reticulum] + NADP+ [endoplasmic reticulum] + 6'-beta-hydroxy-lovastatin-acid form [endoplasmic reticulum] | several | - | CYP2C8 | -
hydroxylation of lovastatin-hydroxyacid form to 6-beta-hydroxy-lovastatin-acid form (No3) | 2.1786e-05 prot_P08684 [extracellular] + pmet_LVSTACOXD6Hhep [endoplasmic reticulum] => H2O [endoplasmic reticulum] + NADP+ [endoplasmic reticulum] + 6'-beta-hydroxy-lovastatin-acid form [endoplasmic reticulum] | several | - | CYP3A4 | -
hydroxylation of lovastatin-hydroxyacid form to 6-beta-hydroxy-lovastatin-acid form (arm) | H+ + NADPH + O2 + lovastatin-hydroxyacid form => pmet_LVSTACOXD6MEhep | endoplasmic reticulum | - | CYP3A5 or CYP2C8 or CYP3A4 | -
hydroxylation of lovastatin-hydroxyacid form to 6-beta-hydroxy-lovastatin-acid form (No1) | 2.1786e-05 prot_P20815 [extracellular] + pmet_LVSTACOXD6MEhep [endoplasmic reticulum] => 2 H2O [endoplasmic reticulum] + NADP+ [endoplasmic reticulum] + 6'-exomethylene-lovastatin-acid form [endoplasmic reticulum] | several | - | CYP3A5 | -
hydroxylation of lovastatin-hydroxyacid form to 6-beta-hydroxy-lovastatin-acid form (No2) | 2.1786e-05 prot_P10632 [extracellular] + pmet_LVSTACOXD6MEhep [endoplasmic reticulum] => 2 H2O [endoplasmic reticulum] + NADP+ [endoplasmic reticulum] + 6'-exomethylene-lovastatin-acid form [endoplasmic reticulum] | several | - | CYP2C8 | -
hydroxylation of lovastatin-hydroxyacid form to 6-beta-hydroxy-lovastatin-acid form (No3) | 2.1786e-05 prot_P08684 [extracellular] + pmet_LVSTACOXD6MEhep [endoplasmic reticulum] => 2 H2O [endoplasmic reticulum] + NADP+ [endoplasmic reticulum] + 6'-exomethylene-lovastatin-acid form [endoplasmic reticulum] | several | - | CYP3A4 | -
efflux of lovastatin lactone by P-gp from the enterocytes into lumen (No1) | ATP [cytosol] + H2O [cytosol] + lovastatin lactone form [cytosol] + 9.4162e-05 prot_P08183 [extracellular] => ADP [cytosol] + H+ [cytosol] + Pi [cytosol] + lovastatin lactone form [extracellular] | several | - | ABCB1 | -
oxidation of lovastatin to 3-hydroxy-lovastatin in hepatocytes (arm) | H+ + NADPH + O2 + lovastatin lactone form => pmet_LVSTOXD3Hhep | endoplasmic reticulum | - | CYP3A5 or CYP2C8 or CYP3A4 | -
oxidation of lovastatin to 3-hydroxy-lovastatin in hepatocytes (No1) | 2.1786e-05 prot_P20815 [extracellular] + pmet_LVSTOXD3Hhep [endoplasmic reticulum] => H2O [endoplasmic reticulum] + NADP+ [endoplasmic reticulum] + 3''-hydroxy-lovastatin lactone form [endoplasmic reticulum] | several | - | CYP3A5 | -
3HLVSTitr | 3''-hydroxy-lovastatin lactone form [endoplasmic reticulum] => 3''-hydroxy-lovastatin lactone form [cytosol] | several | - | - | -
3HLVSTitr (reversible) | 3''-hydroxy-lovastatin lactone form [cytosol] => 3''-hydroxy-lovastatin lactone form [endoplasmic reticulum] | several | - | - | -
conversion of 3-hydroxy-lovastatin lactone to acid form (No1) | H2O [cytosol] + 3''-hydroxy-lovastatin lactone form [cytosol] + 2.2011e-08 prot_Q15166 [extracellular] => H+ [cytosol] + 3''-hydroxy-lovastatin acid form [cytosol] | several | - | PON3 | -
oxidation of lovastatin to 3-hydroxy-lovastatin in hepatocytes (No2) | 2.1786e-05 prot_P10632 [extracellular] + pmet_LVSTOXD3Hhep [endoplasmic reticulum] => H2O [endoplasmic reticulum] + NADP+ [endoplasmic reticulum] + 3''-hydroxy-lovastatin lactone form [endoplasmic reticulum] | several | - | CYP2C8 | -
oxidation of lovastatin to 3-hydroxy-lovastatin in hepatocytes (No3) | 2.1786e-05 prot_P08684 [extracellular] + pmet_LVSTOXD3Hhep [endoplasmic reticulum] => H2O [endoplasmic reticulum] + NADP+ [endoplasmic reticulum] + 3''-hydroxy-lovastatin lactone form [endoplasmic reticulum] | several | - | CYP3A4 | -
oxidation of lovastatin to 6-beta-hydroxy-lovastatin in hepatocytes (arm) | H+ + NADPH + O2 + lovastatin lactone form => pmet_LVSTOXD6Hhep | endoplasmic reticulum | - | CYP3A5 or CYP2C8 or CYP3A4 | -
oxidation of lovastatin to 6-beta-hydroxy-lovastatin in hepatocytes (No1) | 2.1786e-05 prot_P20815 [extracellular] + pmet_LVSTOXD6Hhep [endoplasmic reticulum] => H2O [endoplasmic reticulum] + NADP+ [endoplasmic reticulum] + 6'-beta-hydroxy-lovastatin lactone form [endoplasmic reticulum] | several | - | CYP3A5 | -
oxidation of lovastatin to 6-beta-hydroxy-lovastatin in hepatocytes (No2) | 2.1786e-05 prot_P10632 [extracellular] + pmet_LVSTOXD6Hhep [endoplasmic reticulum] => H2O [endoplasmic reticulum] + NADP+ [endoplasmic reticulum] + 6'-beta-hydroxy-lovastatin lactone form [endoplasmic reticulum] | several | - | CYP2C8 | -
oxidation of lovastatin to 6-beta-hydroxy-lovastatin in hepatocytes (No3) | 2.1786e-05 prot_P08684 [extracellular] + pmet_LVSTOXD6Hhep [endoplasmic reticulum] => H2O [endoplasmic reticulum] + NADP+ [endoplasmic reticulum] + 6'-beta-hydroxy-lovastatin lactone form [endoplasmic reticulum] | several | - | CYP3A4 | -
oxidation of lovastatin to 6-exomethylene-lovastatin in hepatocytes (arm) | H+ + NADPH + O2 + lovastatin lactone form => pmet_LVSTOXD6METhep | endoplasmic reticulum | - | CYP3A5 or CYP2C8 or CYP3A4 | -
oxidation of lovastatin to 6-exomethylene-lovastatin in hepatocytes (No1) | 2.1786e-05 prot_P20815 [extracellular] + pmet_LVSTOXD6METhep [endoplasmic reticulum] => 2 H2O [endoplasmic reticulum] + NADP+ [endoplasmic reticulum] + 6'-exomethylene-lovastatin lactone form [endoplasmic reticulum] | several | - | CYP3A5 | -
oxidation of lovastatin to 6-exomethylene-lovastatin in hepatocytes (No2) | 2.1786e-05 prot_P10632 [extracellular] + pmet_LVSTOXD6METhep [endoplasmic reticulum] => 2 H2O [endoplasmic reticulum] + NADP+ [endoplasmic reticulum] + 6'-exomethylene-lovastatin lactone form [endoplasmic reticulum] | several | - | CYP2C8 | -
oxidation of lovastatin to 6-exomethylene-lovastatin in hepatocytes (No3) | 2.1786e-05 prot_P08684 [extracellular] + pmet_LVSTOXD6METhep [endoplasmic reticulum] => 2 H2O [endoplasmic reticulum] + NADP+ [endoplasmic reticulum] + 6'-exomethylene-lovastatin lactone form [endoplasmic reticulum] | several | - | CYP3A4 | -
efflux of midazolam-glucuronide into hepatic vein | Midazolam-glucuronide [cytosol] => Midazolam-glucuronide [extracellular] | several | - | - | -
efflux of midazolam-glucuronide into hepatic vein (reversible) | Midazolam-glucuronide [extracellular] => Midazolam-glucuronide [cytosol] | several | - | - | -
MDZGLCitr (reversible) | Midazolam-glucuronide [cytosol] => Midazolam-glucuronide [endoplasmic reticulum] | several | - | - | -
MDZGLCitr | Midazolam-glucuronide [endoplasmic reticulum] => Midazolam-glucuronide [cytosol] | several | - | - | -
uptake of midazolam by enterocytes | Midazolam [extracellular] => Midazolam [cytosol] | several | - | - | -
MDZitr | Midazolam [cytosol] => Midazolam [endoplasmic reticulum] | several | - | - | -
MDZGLChr | UDP-glucuronate + Midazolam => UDP + Midazolam-glucuronide | endoplasmic reticulum | - | - | -
MDZitr (reversible) | Midazolam [endoplasmic reticulum] => Midazolam [cytosol] | several | - | - | -
uptake of midazolam by enterocytes (reversible) | Midazolam [cytosol] => Midazolam [extracellular] | several | - | - | -
efflux of midazolam by P-gp from the enterocytes into lumen (No1) | ATP [cytosol] + H2O [cytosol] + Midazolam [cytosol] + 9.4162e-05 prot_P08183 [extracellular] => ADP [cytosol] + H+ [cytosol] + Pi [cytosol] + Midazolam [extracellular] | several | - | ABCB1 | -
oxidation of midazolam to 1-OH-midazolam in hepatocytes (arm) | H+ + NADPH + O2 + Midazolam => pmet_1OHMDZhr | endoplasmic reticulum | - | CYP3A5 or CYP3A4 | -
oxidation of midazolam to 1-OH-midazolam in hepatocytes (No1) | 2.1786e-05 prot_P20815 [extracellular] + pmet_1OHMDZhr [endoplasmic reticulum] => H2O [endoplasmic reticulum] + NADP+ [endoplasmic reticulum] + 1'-OH-midazolam [endoplasmic reticulum] | several | - | CYP3A5 | -
oxidation of midazolam to 1-OH-midazolam in hepatocytes (No2) | 2.1786e-05 prot_P08684 [extracellular] + pmet_1OHMDZhr [endoplasmic reticulum] => H2O [endoplasmic reticulum] + NADP+ [endoplasmic reticulum] + 1'-OH-midazolam [endoplasmic reticulum] | several | - | CYP3A4 | -
oxidation of midazolam to 4-OH-midazolam in hepatocytes (arm) | H+ + NADPH + O2 + Midazolam => pmet_4OHMDZhr | endoplasmic reticulum | - | CYP3A5 or CYP3A4 | -
oxidation of midazolam to 4-OH-midazolam in hepatocytes (No1) | 2.1786e-05 prot_P20815 [extracellular] + pmet_4OHMDZhr [endoplasmic reticulum] => H2O [endoplasmic reticulum] + NADP+ [endoplasmic reticulum] + 4-OH-midazolam [endoplasmic reticulum] | several | - | CYP3A5 | -
oxidation of midazolam to 4-OH-midazolam in hepatocytes (No2) | 2.1786e-05 prot_P08684 [extracellular] + pmet_4OHMDZhr [endoplasmic reticulum] => H2O [endoplasmic reticulum] + NADP+ [endoplasmic reticulum] + 4-OH-midazolam [endoplasmic reticulum] | several | - | CYP3A4 | -
exit of acid metabolite of nifedipine into portal vein | acid metabolite of nifedipine [cytosol] => acid metabolite of nifedipine [extracellular] | several | - | - | -
exit of acid metabolite of nifedipine into portal vein (reversible) | acid metabolite of nifedipine [extracellular] => acid metabolite of nifedipine [cytosol] | several | - | - | -
NFDACitr (reversible) | acid metabolite of nifedipine [cytosol] => acid metabolite of nifedipine [endoplasmic reticulum] | several | - | - | -
NFDACitr | acid metabolite of nifedipine [endoplasmic reticulum] => acid metabolite of nifedipine [cytosol] | several | - | - | -
oxidation of acid metabolite of nifedipine in hepatocytes (arm) | H+ + NADPH + O2 + acid metabolite of nifedipine => pmet_NFDACOXDhc | endoplasmic reticulum | - | CYP3A5 or CYP3A4 | -
oxidation of acid metabolite of nifedipine in hepatocytes (No1) | 2.1786e-05 prot_P20815 [extracellular] + pmet_NFDACOXDhc [endoplasmic reticulum] => H2O [endoplasmic reticulum] + NADP+ [endoplasmic reticulum] + hydroxy metabolite of nifedipine [endoplasmic reticulum] | several | - | CYP3A5 | -
NFDOHitr | hydroxy metabolite of nifedipine [endoplasmic reticulum] => hydroxy metabolite of nifedipine [cytosol] | several | - | - | -
lactonization of hydroxy metabolite of nifedipine in hepatocytes | H+ + hydroxy metabolite of nifedipine => H2O + lactone form of nifedipine | cytosol | - | - | -
exit of lactone form of nifedipine into portal vein | lactone form of nifedipine [cytosol] => lactone form of nifedipine [extracellular] | several | - | - | -
exit of lactone form of nifedipine into portal vein (reversible) | lactone form of nifedipine [extracellular] => lactone form of nifedipine [cytosol] | several | - | - | -
lactonization of hydroxy metabolite of nifedipine in hepatocytes (reversible) | H2O + lactone form of nifedipine => H+ + hydroxy metabolite of nifedipine | cytosol | - | - | -
exit of hydroxy metabolite of nifedipine into portal vein | hydroxy metabolite of nifedipine [cytosol] => hydroxy metabolite of nifedipine [extracellular] | several | - | - | -
exit of hydroxy metabolite of nifedipine into portal vein (reversible) | hydroxy metabolite of nifedipine [extracellular] => hydroxy metabolite of nifedipine [cytosol] | several | - | - | -
NFDOHitr (reversible) | hydroxy metabolite of nifedipine [cytosol] => hydroxy metabolite of nifedipine [endoplasmic reticulum] | several | - | - | -
oxidation of acid metabolite of nifedipine in hepatocytes (No2) | 2.1786e-05 prot_P08684 [extracellular] + pmet_NFDACOXDhc [endoplasmic reticulum] => H2O [endoplasmic reticulum] + NADP+ [endoplasmic reticulum] + hydroxy metabolite of nifedipine [endoplasmic reticulum] | several | - | CYP3A4 | -
demethylation of nitropyridine metabolite of nifedipine in hepatocytes | SAH + Nitropyridine metabolite of nifedipine => SAM + acid metabolite of nifedipine | endoplasmic reticulum | - | - | -
exit of nitropyridine metabolite of nifedipine into portal vein | Nitropyridine metabolite of nifedipine [cytosol] => Nitropyridine metabolite of nifedipine [extracellular] | several | - | - | -
exit of nitropyridine metabolite of nifedipine into portal vein (reversible) | Nitropyridine metabolite of nifedipine [extracellular] => Nitropyridine metabolite of nifedipine [cytosol] | several | - | - | -
NFDNPYitr | Nitropyridine metabolite of nifedipine [cytosol] => Nitropyridine metabolite of nifedipine [endoplasmic reticulum] | several | - | - | -
NFDNPYitr (reversible) | Nitropyridine metabolite of nifedipine [endoplasmic reticulum] => Nitropyridine metabolite of nifedipine [cytosol] | several | - | - | -
oxidation of nifepine to nitropyridine metabolite in hepatocytes | NADP+ + Nifedipine => H+ + NADPH + Nitropyridine metabolite of nifedipine | cytosol | - | - | -
uptake of nifedipine into enterocytes | Nifedipine [extracellular] => Nifedipine [cytosol] | several | - | - | -
uptake of nifedipine into enterocytes (reversible) | Nifedipine [cytosol] => Nifedipine [extracellular] | several | - | - | -
uptake of tacrolimus by enterocytes | Tacrolimus [extracellular] => Tacrolimus [cytosol] | several | - | - | -
TACRitr | Tacrolimus [cytosol] => Tacrolimus [endoplasmic reticulum] | several | - | - | -
TACRitr (reversible) | Tacrolimus [endoplasmic reticulum] => Tacrolimus [cytosol] | several | - | - | -
uptake of tacrolimus by enterocytes (reversible) | Tacrolimus [cytosol] => Tacrolimus [extracellular] | several | - | - | -
efflux of tacrolimus into intestinal lumen by P-gp (No1) | ATP [cytosol] + H2O [cytosol] + Tacrolimus [cytosol] + 9.4162e-05 prot_P08183 [extracellular] => ADP [cytosol] + H+ [cytosol] + Pi [cytosol] + Tacrolimus [extracellular] | several | - | ABCB1 | -
oxidation of tacrolimus in hepatocytes (arm) | H+ + NADPH + O2 + Tacrolimus => pmet_12HTACRhr | endoplasmic reticulum | - | CYP3A5 or CYP3A4 | -
oxidation of tacrolimus in hepatocytes (No1) | 2.1786e-05 prot_P20815 [extracellular] + pmet_12HTACRhr [endoplasmic reticulum] => H2O [endoplasmic reticulum] + NADP+ [endoplasmic reticulum] + 12-HT or M-VI, 12-hydroxy tacrolimus [endoplasmic reticulum] | several | - | CYP3A5 | -
oxidation of tacrolimus in hepatocytes (No2) | 2.1786e-05 prot_P08684 [extracellular] + pmet_12HTACRhr [endoplasmic reticulum] => H2O [endoplasmic reticulum] + NADP+ [endoplasmic reticulum] + 12-HT or M-VI, 12-hydroxy tacrolimus [endoplasmic reticulum] | several | - | CYP3A4 | -
PAPSitr | PAPS [endoplasmic reticulum] => PAPS [cytosol] | several | - | - | -
PAPSitr (reversible) | PAPS [cytosol] => PAPS [endoplasmic reticulum] | several | - | - | -